Porphyrin and chlorophyll metabolism in Acetobacter pasteurianus IFO 3283-01
Subsystem of KBase model GCF_000010825.1, a genome-scale metabolic model of Acetobacter pasteurianus IFO 3283-01. It holds 35 reactions and 27 genes.
The model file names no subsystems; reactions are grouped by the subsystem or pathway that their identifiers have in BiGG, VMH, KEGG or MetaCyc, so a group may be only a fragment of its pathway.

1. Uroporphyrinogen I carboxy-lyase, EC 4.1.1.37
   4 H+ + UroporphyrinogenI <-> 4 CO2 + CoproporphyrinogenI  (cytosol)
   Genes: APA01_RS13585

2. S-Adenosyl-L-methionine:precorrin-4 C20-methyltransferase, EC 2.1.1.130
   S-Adenosyl-L-methionine + Precorrin 2 <-> S-Adenosyl-homocysteine + H+ + Precorrin 3A  (cytosol)
   Genes: APA01_RS07355

3. cobalt-precorrin-4 methyltransferase, EC 2.1.1.133
   S-Adenosyl-L-methionine + Cobalt-precorrin 4 <-> S-Adenosyl-homocysteine + H+ + Cobalt-precorrin 5  (cytosol)
   Genes: APA01_RS07330

4. S-adenosyl-L-methionine:precorrin-4 C11 methyltransferase, EC 2.1.1.133
   S-Adenosyl-L-methionine + Precorrin 4 <-> S-Adenosyl-homocysteine + H+ + Precorrin 5  (cytosol)
   Genes: APA01_RS07330

5. S-Adenosyl-L-methionine:precorrin-3B C17-methyltransferase, EC 2.1.1.131
   S-Adenosyl-L-methionine + Precorrin 3B <-> S-Adenosyl-homocysteine + 2 H+ + Precorrin 4  (cytosol)
   Genes: APA01_RS07350

6. precorrin-3B C17-methyltransferase, EC 2.1.1.131
   S-Adenosyl-L-methionine + Cobalt-precorrin 3 <-> S-Adenosyl-homocysteine + Cobalt-precorrin 4  (cytosol)
   Genes: APA01_RS07350

7. 5-aminolevulinate hydro-lyase (adding 5-aminolevulinate and cyclizing; porphobilinogen-forming), EC 4.2.1.24
   2 5-Aminolevulinate -> 2 H2O + H+ + Porphobilinogen  (cytosol)
   Genes: APA01_RS09845

8. porphobilinogen:(4-[2-carboxyethyl]-3-[carboxymethyl]pyrrol-2-yl)methyltransferase (hydrolysing), EC 2.5.1.61, 4.3.1.8
   H2O + 4 Porphobilinogen -> 4 NH3 + Hydroxymethylbilane  (cytosol)
   Genes: APA01_RS04020

9. Hydroxymethylbilane hydro-lyase(cyclizing), EC 4.2.1.75
   Hydroxymethylbilane <-> H2O + UroporphyrinogenIII  (cytosol)
   Genes: APA01_RS04025

10. Uroporphyrinogen-III carboxy-lyase, EC 4.1.1.37
   4 H+ + UroporphyrinogenIII <-> 4 CO2 + CoproporphyrinogenIII  (cytosol)
   Genes: APA01_RS13585

11. coproporphyrinogen-III:S-adenosyl-L-methionine oxidoreductase(decarboxylating), EC 1.3.98.3, 1.3.99.22
   2 S-Adenosyl-L-methionine + CoproporphyrinogenIII <-> 2 CO2 + 2 L-Methionine + ProtoporphyrinogenIX + 2 5'-Deoxyadenosine  (cytosol)
   Genes: APA01_RS13015

12. Coproporphyrinogen:oxygen oxidoreductase(decarboxylating), EC 1.3.3.3
   O2 + 2 H+ + CoproporphyrinogenIII <-> 2 H2O + 2 CO2 + ProtoporphyrinogenIX  (cytosol)
   Genes: APA01_RS04065

13. Protoporphyrinogen-IX:oxygen oxidoreductase, EC 1.3.3.4
   3 O2 + 2 ProtoporphyrinogenIX -> 6 H2O + 2 Protoporphyrin  (cytosol)

14. protoheme ferro-lyase (protoporphyrin-forming), EC 4.99.1.1
   Protoporphyrin + Fe2+ <-> Heme + 2 H+  (cytosol)
   Genes: APA01_RS12910

15. protoheme IX farnesyltransferase, EC 2.5.1.-
   H2O + Heme + Farnesyldiphosphate <-> PPi + H+ + hemeO  (cytosol)
   Genes: APA01_RS08530

16. L-threonine-O-3-phosphate carboxy-lyase, EC 4.1.1.81
   H+ + L-Threonine phosphate -> CO2 + (R)-1-Aminopropan-2-yl phosphate  (cytosol)
   Genes: APA01_RS11405

17. adenosylcobyric acid:(R)-1-aminopropan-2-yl phosphate ligase, EC 6.3.1.10
   ATP + (R)-1-Aminopropan-2-yl phosphate + Adenosylcobyric acid <-> ADP + Phosphate + H+ + Adenosyl cobinamide phosphate  (cytosol)
   Genes: APA01_RS11410

18. Adenosyl cobinamide kinase, EC 2.7.1.156
   ATP + Adenosyl cobinamide <-> ADP + H+ + Adenosyl cobinamide phosphate  (cytosol)
   Genes: APA01_RS11390

19. Adenosyl cobinamide phosphate guanyltransferase, EC 2.7.7.62
   GTP + Adenosyl cobinamide phosphate <-> PPi + H+ + Adenosylcobinamide-GDP  (cytosol)
   Genes: APA01_RS11390

20. Adenosylcobalamin 5'-phosphate synthase, EC 2.7.8.26
   alpha-Ribazole + Adenosylcobinamide-GDP <-> H+ + GMP + Calomide  (cytosol)
   Genes: APA01_RS11400

21. rxn04413, EC 2.7.1.156
   GTP + Adenosyl cobinamide <-> GDP + H+ + Adenosyl cobinamide phosphate  (cytosol)
   Genes: APA01_RS11390

22. precorrin-8X methylmutase, EC 5.4.1.2, 5.4.99.60
   2 H+ + Cobalt-precorrin 8 <-> Cobyrinate  (cytosol)
   Genes: APA01_RS07360

23. hydrogenobyrinic-acid-a,c-diamide:cobalt cobalt-ligase (ADP-forming), EC 6.6.1.2
   H2O + ATP + Co2+ + Hydrogenobyrinate diamide <-> ADP + Phosphate + 2 H+ + Cob(II)yrinate diamide  (cytosol)
   Genes: APA01_RS05615 or APA01_RS05610

24. cob(II)yrinic acid-a,c-diamide:FMN oxidoreductase, EC 1.16.8.1
   FMNH2 + 2 Cob(II)yrinate diamide <-> FMN + 3 H+ + 2 Cob(I)yrinate diamide  (cytosol)
   Genes: APA01_RS11415

25. ATP:cob(I)yrinic acid-a,c-diamide Cobeta-adenosyltransferase, EC 2.5.1.17
   ATP + H+ + Cob(I)yrinate diamide <-> Triphosphate + Adenosyl cobyrinate diamide  (cytosol)
   Genes: APA01_RS11425

26. ATP:cobinamide Cobeta-adenosyltransferase, EC 2.5.1.17
   ATP + H+ + Cobinamide <-> Triphosphate + Adenosyl cobinamide  (cytosol)
   Genes: APA01_RS11425

27. adenosylcobyric acid:(R)-1-aminopropan-2-ol ligase (ADP-forming), EC 6.3.1.10
   ATP + 1-Aminopropan-2-ol + Adenosylcobyric acid <-> ADP + Phosphate + H+ + Adenosyl cobinamide  (cytosol)
   Genes: APA01_RS11410

28. adenosylcobyric acid synthase (glutamine-hydrolysing), EC 6.3.5.10
   4 H2O + 4 ATP + 4 L-Glutamine + Adenosyl cobyrinate diamide <-> 4 ADP + 4 Phosphate + 4 L-Glutamate + 4 H+ + Adenosylcobyric acid  (cytosol)
   Genes: APA01_RS11420

29. L-Glutamate:tRNA(Glu) ligase (AMP-forming), EC 6.1.1.17, 6.1.1.24
   ATP + L-Glutamate + tRNA-Glu -> PPi + AMP + H+ + L-Glutamyl-tRNA-Glu  (cytosol)
   Genes: APA01_RS03845

30. Nicotinate-nucleotide:dimethylbenzimidazole phospho-D-ribosyltransferase, EC 2.4.2.21
   Nicotinate ribonucleotide + Dimethylbenzimidazole <-> H+ + Niacin + alpha-Ribazole 5'-phosphate  (cytosol)
   Genes: APA01_RS11395

31. alpha-ribazole 5-phosphate phosphatase, EC 3.1.3.73
   H2O + alpha-Ribazole 5'-phosphate -> Phosphate + alpha-Ribazole  (cytosol)
   Genes: APA01_RS11430 and APA01_RS13135

32. S-Adenosyl-L-methionine:uroporphyrin-III C-methyltransferase, EC 4.99.1.4
   2 H+ + Siroheme <-> Sirohydrochlorin + Fe2+  (cytosol)
   Genes: APA01_RS11150

33. Fe(II):oxygen oxidoreductase, EC 1.16.3.1
   O2 + 4 H+ + 4 Fe2+ <-> 2 H2O + 4 fe3  (cytosol)
   Genes: APA01_RS02250

34. Precorrin 8X 11,12-methylmutase, EC 5.4.1.2, 5.4.99.61
   3 H+ + Precorrin 8 <-> Hydrogenobyrinate  (cytosol)
   Genes: APA01_RS07360

35. S-Adenosyl-L-methionine:uroporphyrin-III C-methyltransferase, EC 1.3.1.76
   NAD + Precorrin 2 -> NADH + 2 H+ + Sirohydrochlorin  (cytosol)

Genes: APA01_RS13585, APA01_RS07330, APA01_RS11410, APA01_RS07355, APA01_RS04020, APA01_RS04025, APA01_RS11425, APA01_RS03845, APA01_RS09845, APA01_RS11405, APA01_RS11390, APA01_RS11420, APA01_RS07360, APA01_RS13015, APA01_RS08530, APA01_RS05615, APA01_RS05610, APA01_RS11415, APA01_RS11430, APA01_RS13135, APA01_RS04065, APA01_RS11400, APA01_RS07350, APA01_RS02250, APA01_RS11395, APA01_RS11150, APA01_RS12910